Lactobacillus_plantarum (mifne/co-cultivation-metabolic-atlas): Butanoate metabolism
Organism: Lactiplantibacillus plantarum WCFS1
15 reactions and 17 genes.

1. 2-methylpropanal dehydrogenase (acid forming)
   2-methylpropanal + H2O + Nicotinamide adenine dinucleotide ⇌ 2-methylpropanoic acid + 2 H+ + Nicotinamide adenine dinucleotide - reduced  (cytoplasm)

2. 2-methylpropanol dehydrogenase
   2-methylpropanal + H+ + Nicotinamide adenine dinucleotide - reduced ⇌ 2-methylpropanol + Nicotinamide adenine dinucleotide  (cytoplasm)

3. 3-methylbutanol dehydrogenase
   3-methylbutanal + H+ + Nicotinamide adenine dinucleotide - reduced ⇌ 3-methylbutanol + Nicotinamide adenine dinucleotide  (cytoplasm)
   Genes: COBRAProtein5 or COBRAProtein6 or COBRAProtein7 or COBRAProtein8 or COBRAProtein9 or COBRAProtein10

4. 2-aceto-2-hydroxybutanoate synthase, EC 2.2.1.6
   2-Oxobutanoate + H+ + Pyruvate → (S)-2-Aceto-2-hydroxybutanoate + CO2  (cytoplasm)
   Genes: COBRAProtein34

5. 2 methylbutanoyl p acyl kinase
   2 methylbutanoyl p + ADP → 2-methyl butanoic acid + ATP  (cytoplasm)
   Genes: COBRAProtein35

6. 2-methylbutanal dehydrogenase (acid forming)
   2-Methylbutanal + H2O + Nicotinamide adenine dinucleotide ⇌ 2-methyl butanoic acid + 2 H+ + Nicotinamide adenine dinucleotide - reduced  (cytoplasm)

7. isovaleryl p acyl kinase
   ADP + isovaleryl_phosphate → 3-methylbutanoic acid + ATP  (cytoplasm)
   Genes: COBRAProtein36 or COBRAProtein35

8. isobutyryl p acyl kinase
   ADP + isobutyryl_phosphate → 2-methylpropanoic acid + ATP  (cytoplasm)
   Genes: COBRAProtein36 or COBRAProtein35

9. acetolactate decarboxylase, EC 4.1.1.5
   (S)-2-Acetolactate + H+ → (R)-Acetoin + CO2  (cytoplasm)
   Genes: COBRAProtein38

10. acetoin dehydrogenase complex, E1 component, beta subunit
   (R)-Acetoin + Coenzyme A + Nicotinamide adenine dinucleotide → Acetaldehyde + Acetyl-CoA + H+ + Nicotinamide adenine dinucleotide - reduced  (cytoplasm)
   Genes: COBRAProtein43 and COBRAProtein44 and COBRAProtein42 and COBRAProtein41

11. acetoin dehydrogenase, EC 1.1.1.303
   (R)-Acetoin + Nicotinamide adenine dinucleotide ⇌ Diacetyl + H+ + Nicotinamide adenine dinucleotide - reduced  (cytoplasm)
   Genes: COBRAProtein52

12. (R,R)-butanediol dehydrogenase
   (R,R)-2,3-Butanediol + Nicotinamide adenine dinucleotide ⇌ (R)-Acetoin + H+ + Nicotinamide adenine dinucleotide - reduced  (cytoplasm)
   Genes: COBRAProtein135

13. alcohol dehydrogenase (2-Methylbutanol)
   2-methylbutanol + Nicotinamide adenine dinucleotide ⇌ 2-Methylbutanal + H+ + Nicotinamide adenine dinucleotide - reduced  (cytoplasm)
   Genes: COBRAProtein21 or COBRAProtein6 or COBRAProtein7 or COBRAProtein8 or COBRAProtein9 or COBRAProtein10 or COBRAProtein21

14. oxidative decarboxylation of acetolacate (chemical)
   (S)-2-Acetolactate + H+ + 0.5 O2 → CO2 + Diacetyl + H2O  (cytoplasm)

15. butyraldehyde:NAD+ oxidoreductase (CoA-acetylating)
   Butanoyl-CoA + H+ + Nicotinamide adenine dinucleotide - reduced ⇌ Butanal + Coenzyme A + Nicotinamide adenine dinucleotide  (cytoplasm)
   Genes: COBRAProtein21